One subsystem of Gut microbiome atlas model msp_0223, a genome-scale metabolic model of [Clostridium] sp. L2-50 (metagenomic species pangenome msp_0223): 6 reactions.
The model file names no subsystems; reactions are grouped by the subsystem or pathway that their identifiers have in BiGG, VMH, KEGG or MetaCyc, so a group may be only a fragment of its pathway.

1. Selenomethionine methanethiol-lyase (deaminating), EC 4.4.1.11
   H2O + Selenomethionine <=> NH3 + 2-Oxobutyrate + Methaneselenol  (cytosol)

2. O-Succinyl-L-homoserine succinate-lyase (adding cysteine), EC 2.5.1.48
   Selenocysteine + O-Succinylhomoserine <=> Succinate + H+ + Selenocystathionine  (cytosol)

3. Selenocystathionine L-homocysteine-lyase (deaminating), EC 4.4.1.8
   H2O + Selenocystathionine => NH3 + Pyruvate + Selenohomocysteine  (cytosol)

4. O-Phosphorylhomoserine succinate-lyase (adding cysteine), EC 2.5.1.48
   Selenocysteine + O-Phosphorylhomoserine <=> Phosphate + H+ + Selenocystathionine  (cytosol)

5. Hydrogen selenide:NADP+ oxidoreductase, EC 1.8.1.-
   3 NADPH + 3 H+ + Selenite => 3 H2O + 3 NADP + Selenide  (cytosol)

6. ATP:selenide, water phosphotransferase, EC 2.7.9.3
   H2O + ATP + Selenide <=> Phosphate + AMP + 2 H+ + Selenophosphate  (cytosol)

Subsystem: Selenocompound metabolism